Fructose and mannose metabolism in Flavobacterium sp.
Subsystem of Flavobacterium_sp__A33_bc77__testmultiplegenomes_RAST_fbamodel_SEED_model (TheMEMOLab/SalmonMicrobialGenomeAtlas_SMGA), a genome-scale metabolic model of Flavobacterium sp.. It holds 9 reactions and 9 genes.
The model file names no subsystems; reactions are grouped by the subsystem or pathway that their identifiers have in BiGG, VMH, KEGG or MetaCyc, so a group may be only a fragment of its pathway.

reaction | equation | compartment | EC | gene rule | PMID
rxn01870_c0: D-Fructose 1-phosphate D-glyceraldehyde-3-phosphate-lyase | D-fructose-1-phosphate <=> Glycerone-phosphate + D-Glyceraldehyde | cytosol_0 | 4.1.2.13 | Flavobacterium_sp._A33_bc77__testmultiplegenomes.RAST.CDS.2984 | -
rxn01492_c0: ATP:D-fructose-1-phosphate 6-phosphotransferase | ATP + D-fructose-1-phosphate => ADP + H+ + D-fructose-1,6-bisphosphate | cytosol_0 | 2.7.1.56 | Flavobacterium_sp._A33_bc77__testmultiplegenomes.RAST.CDS.2329 | -
rxn03962_c0: GDP-L-fucose:NADP+ 4-oxidoreductase (3,5-epimerizing) | NADP + GDP-L-fucose <=> NADPH + H+ + GDP-4-dehydro-D-rhamnose | cytosol_0 | 1.1.1.271 | Flavobacterium_sp._A33_bc77__testmultiplegenomes.RAST.CDS.3269 | -
rxn00629_c0: D-Mannitol:NAD+ 2-oxidoreductase | NAD + D-Mannitol <=> NADH + H+ + D-Fructose | cytosol_0 | 1.1.1.11, 1.1.1.124, 1.1.1.138 | Flavobacterium_sp._A33_bc77__testmultiplegenomes.RAST.CDS.551 or Flavobacterium_sp._A33_bc77__testmultiplegenomes.RAST.CDS.549 | -
rxn01329_c0: D-Mannose 6-phosphate 1,6-phosphomutase | D-mannose-6-phosphate <=> D-Mannose1-phosphate | cytosol_0 | 5.4.2.8 | Flavobacterium_sp._A33_bc77__testmultiplegenomes.RAST.CDS.760 | -
rxn00641_c0: GTP:alpha-D-mannose-1-phosphate guanylyltransferase | GTP + D-Mannose1-phosphate => PPi + GDP-mannose | cytosol_0 | 2.7.7.13 | Flavobacterium_sp._A33_bc77__testmultiplegenomes.RAST.CDS.3195 | -
rxn00642_c0: GDP mannose 4 6 hydro lyase GDP 4 dehydro 6 deoxy D mannose forming | GDP-mannose => H2O + GDP-4-dehydro-D-rhamnose | cytosol_0 | 4.2.1.47 | Flavobacterium_sp._A33_bc77__testmultiplegenomes.RAST.CDS.3268 | -
rxn00639_c0: GDP mannose mannophosphohydrolase | H2O + GDP-mannose <=> 2 H+ + GMP + D-Mannose1-phosphate | cytosol_0 | 3.6.1.-, 3.6.1.21 | Flavobacterium_sp._A33_bc77__testmultiplegenomes.RAST.CDS.1693 | -
rxn00640_c0: GDP:D-mannose-1-phosphate guanylyltransferase | GDP + D-Mannose1-phosphate => Phosphate + GDP-mannose | cytosol_0 | 2.7.7.22 | Flavobacterium_sp._A33_bc77__testmultiplegenomes.RAST.CDS.3195 | -

Genes: Flavobacterium_sp._A33_bc77__testmultiplegenomes.RAST.CDS.2984, Flavobacterium_sp._A33_bc77__testmultiplegenomes.RAST.CDS.3268, Flavobacterium_sp._A33_bc77__testmultiplegenomes.RAST.CDS.3195, Flavobacterium_sp._A33_bc77__testmultiplegenomes.RAST.CDS.2329, Flavobacterium_sp._A33_bc77__testmultiplegenomes.RAST.CDS.1693, Flavobacterium_sp._A33_bc77__testmultiplegenomes.RAST.CDS.3269, Flavobacterium_sp._A33_bc77__testmultiplegenomes.RAST.CDS.551, Flavobacterium_sp._A33_bc77__testmultiplegenomes.RAST.CDS.549, Flavobacterium_sp._A33_bc77__testmultiplegenomes.RAST.CDS.760